One subsystem of carveme_model (segrelab/GEM-hot1a3), a genome-scale metabolic model of an organism or community that the file does not name: 2 reactions.
The model file names no subsystems; reactions are grouped by the subsystem or pathway that their identifiers have in BiGG, VMH, KEGG or MetaCyc, so a group may be only a fragment of its pathway.

Boundary reactions, extracellular space, both ways: 4-Hydroxybenzoate.

Boundary reactions, periplasm, both ways: Flavin adenine dinucleotide oxidized.

Subsystem: Transport, Outer Membrane